Pathway: 2-Oxocarboxylic acid metabolism - Zootoca vivipara (common lizard)
KEGG pathway zvi01210
Organism: Zootoca vivipara (common lizard) (Eukaryotes > Animals > Reptiles > Squamata)
The steps and any description are KEGG's general ones. This genome's genes are matched to them by orthology.
Class: Pathway map

2-Oxocarboxylic acids, also called 2-oxo acids and alpha-keto acids, are the most elementary set of metabolites that includes pyruvate (2-oxopropanoate), 2-oxobutanoate, oxaloacetate (2-oxosuccinate) and 2-oxoglutarate. This diagram illustrates the architecture of chain extension and modification reaction modules for 2-oxocarboxylic acids. The chain extension module RM001 is a tricarboxylic pathway where acetyl-CoA derived carbon is used to extend the chain length by one. The chain modification modules RM002 (including RM032) and RM033, together with a reductive amination step (RC00006 or RC00036), generate basic and branched-chain amino acids, respectively. The modification module RM030 is used in the biosynthesis of glucosinolates, a class of plant secondary metabolites, for conversion to oxime followed by addition of thio-glucose moiety. Furthermore, the chain extension from 2-oxoadipate to 2-oxosuberate is followed by coenzyme B biosynthesis in methonogenic archaea.

Citrate cycle, first carbon oxidation, oxaloacetate => 2-oxoglutarate (module M00010, complete in this genome):
Step 1: Oxaloacetate + Acetyl-CoA => Citrate. Citrate + CoA <=> Acetyl-CoA + H2O + Oxaloacetate (R00351, EC 2.3.3.1). Catalysed by citrate synthase: CS (118079532).
Step 2: Citrate => Isocitrate. Citrate <=> cis-Aconitate + H2O (R01325, EC 4.2.1.3). Catalysed by aconitate hydratase: ACO2 (118090989), ACO1 (118097521). Then: Isocitrate <=> cis-Aconitate + H2O (R01900, EC 4.2.1.3). Catalysed by aconitate hydratase: ACO2, ACO1. Alternatively: Citrate <=> Isocitrate (R01324, EC 4.2.1.3). Catalysed by aconitate hydratase: ACO2, ACO1.
Step 3: Isocitrate => 2-Oxoglutarate. Isocitrate + NADP+ <=> Oxalosuccinate + NADPH + H+ (R01899, EC 1.1.1.42). Catalysed by isocitrate dehydrogenase: IDH2 (118092697), IDH1 (118096476). Then: Oxalosuccinate <=> 2-Oxoglutarate + CO2 (R00268, EC 1.1.1.42). Catalysed by isocitrate dehydrogenase: IDH2, IDH1. Alternatively: Isocitrate + NADP+ <=> 2-Oxoglutarate + CO2 + NADPH + H+ (R00267, EC 1.1.1.42). Catalysed by isocitrate dehydrogenase: IDH2, IDH1. Alternatively: Isocitrate + NAD+ <=> 2-Oxoglutarate + CO2 + NADH + H+ (R00709, EC 1.1.1.41). Catalysed by isocitrate dehydrogenase (NAD+): IDH3A (118096305), IDH3B (118097160), IDH3G (118097480).

Further reactions:
3-Methyl-2-oxobutanoic acid <=> L-Valine. L-Valine + 2-Oxoglutarate <=> 3-Methyl-2-oxobutanoic acid + L-Glutamate (R01214, EC 2.6.1.42). Catalysed by branched-chain amino acid aminotransferase: BCAT1 (118091362), BCAT2 (118094359).
(S)-3-Methyl-2-oxopentanoic acid <=> L-Isoleucine. L-Isoleucine + 2-Oxoglutarate <=> (S)-3-Methyl-2-oxopentanoic acid + L-Glutamate (R02199, EC 2.6.1.42). Catalysed by branched-chain amino acid aminotransferase: BCAT1, BCAT2.
N-Acetylornithine => L-Ornithine. N-Acetylornithine + H2O <=> Acetate + L-Ornithine (R00669, EC 3.5.1.14). Catalysed by aminoacylase: ACY1 (118080610).
2-Oxoglutarate <=> L-Glutamate. L-Alanine + 2-Oxoglutarate <=> Pyruvate + L-Glutamate (R00258, EC 2.6.1.2). Catalysed by alanine transaminase: GPT2 (118086938), GPT (118089758).
Links 2-Oxoglutarate + L-Phenylalanine and L-Glutamate + Phenylpyruvate. L-Phenylalanine + 2-Oxoglutarate <=> Phenylpyruvate + L-Glutamate (R00694, EC 2.6.1.1). Catalysed by aspartate aminotransferase, cytoplasmic: GOT1 (118093813), GOT1L1 (118097315); aspartate aminotransferase, mitochondrial: GOT2 (118087391).
Links 2-Oxoglutarate + L-Tyrosine and L-Glutamate + 3-(4-Hydroxyphenyl)pyruvate. L-Tyrosine + 2-Oxoglutarate <=> 3-(4-Hydroxyphenyl)pyruvate + L-Glutamate (R00734, EC 2.6.1.1). Catalysed by aspartate aminotransferase, cytoplasmic: GOT1, GOT1L1; aspartate aminotransferase, mitochondrial: GOT2.
2-Oxoglutarate => Succinyl-CoA. 2-Oxoglutarate + CoA + NAD+ <=> Succinyl-CoA + CO2 + NADH + H+ (R08549, EC 1.2.1.105). Catalysed by 2-oxoglutarate dehydrogenase E1 component: OGDHL (118096253), OGDH (118097410); dihydrolipoyl dehydrogenase: DLD (118090607); 2-oxoglutarate dehydrogenase E2 component (dihydrolipoamide succinyltransferase): DLST (118081894).
2-Oxoadipate => Glutaryl-CoA. 2-Oxoadipate + CoA + NAD+ <=> Glutaryl-CoA + CO2 + NADH + H+ (R01933, EC 1.2.1.-). Catalysed by dihydrolipoyl dehydrogenase: DLD; 2-oxoglutarate dehydrogenase E2 component (dihydrolipoamide succinyltransferase): DLST; 2-oxoadipate dehydrogenase E1 component: DHTKD1 (118091023).
2-Oxoadipate <=> L-2-Aminoadipate. L-2-Aminoadipate + 2-Oxoglutarate <=> 2-Oxoadipate + L-Glutamate (R01939, EC 2.6.1.39). Catalysed by kynurenine/2-aminoadipate aminotransferase: 118084175, AADAT (118084335).
Pyruvate => Acetyl-CoA. Pyruvate + CoA + NAD+ <=> Acetyl-CoA + CO2 + NADH + H+ (R00209, EC 1.2.1.104). Catalysed by pyruvate dehydrogenase E1 component subunit alpha: PDHA1 (118085641); pyruvate dehydrogenase E1 component subunit beta: PDHB (118080064); dihydrolipoyl dehydrogenase: DLD; pyruvate dehydrogenase E2 component (dihydrolipoyllysine-residue acetyltransferase): DLAT (118097072).
3-Methyl-2-oxobutanoic acid => 2-Methylpropanoyl-CoA. 3-Methyl-2-oxobutanoic acid + CoA + NAD+ <=> 2-Methylpropanoyl-CoA + CO2 + NADH + H+ (R01210, EC 1.2.1.25). Catalysed by 2-oxoisovalerate dehydrogenase E1 component subunit alpha: BCKDHA (118086357); 2-oxoisovalerate dehydrogenase E1 component subunit beta: BCKDHB (118082304); dihydrolipoyl dehydrogenase: DLD; 2-oxoisovalerate dehydrogenase E2 component (dihydrolipoyl transacylase): DBT (118088733).
2-Oxobutanoate <=> (S)-2-Aminobutanoate. (S)-2-Aminobutanoate + 2-Oxoglutarate <=> 2-Oxobutanoate + L-Glutamate (R10991, EC 2.6.1.42). Catalysed by branched-chain amino acid aminotransferase: BCAT1, BCAT2.
2-Oxobutanoate <=> (S)-2-Aminobutanoate. L-Alanine + 2-Oxobutanoate <=> Pyruvate + (S)-2-Aminobutanoate (R10992, EC 2.6.1.44). Catalysed by alanine-glyoxylate transaminase / (R)-3-amino-2-methylpropionate-pyruvate transaminase: AGXT2 (118077134).
(S)-3-Methyl-2-oxopentanoic acid => (S)-2-Methylbutanoyl-CoA. (S)-3-Methyl-2-oxopentanoic acid + CoA + NAD+ <=> (S)-2-Methylbutanoyl-CoA + CO2 + NADH + H+ (R03171, EC 1.2.1.25). Catalysed by 2-oxoisovalerate dehydrogenase E1 component subunit alpha: BCKDHA; 2-oxoisovalerate dehydrogenase E1 component subunit beta: BCKDHB; dihydrolipoyl dehydrogenase: DLD; 2-oxoisovalerate dehydrogenase E2 component (dihydrolipoyl transacylase): DBT.
Oxaloacetate <=> L-Aspartate. L-Aspartate + 2-Oxoglutarate <=> Oxaloacetate + L-Glutamate (R00355, EC 2.6.1.1). Catalysed by aspartate aminotransferase, cytoplasmic: GOT1, GOT1L1; aspartate aminotransferase, mitochondrial: GOT2.
4-Methyl-2-oxopentanoate <=> L-Leucine. L-Leucine + 2-Oxoglutarate <=> 4-Methyl-2-oxopentanoate + L-Glutamate (R01090, EC 2.6.1.42). Catalysed by branched-chain amino acid aminotransferase: BCAT1, BCAT2.
4-Methyl-2-oxopentanoate => 3-Methylbutanoyl-CoA. 4-Methyl-2-oxopentanoate + CoA + NAD+ <=> 3-Methylbutanoyl-CoA + CO2 + NADH + H+ (R01651, EC 1.2.1.25). Catalysed by 2-oxoisovalerate dehydrogenase E1 component subunit alpha: BCKDHA; 2-oxoisovalerate dehydrogenase E1 component subunit beta: BCKDHB; dihydrolipoyl dehydrogenase: DLD; 2-oxoisovalerate dehydrogenase E2 component (dihydrolipoyl transacylase): DBT.
L-Alanine <=> Pyruvate. L-Alanine + Glyoxylate <=> Pyruvate + Glycine (R00369, EC 2.6.1.44). Catalysed by alanine-glyoxylate transaminase / (R)-3-amino-2-methylpropionate-pyruvate transaminase: AGXT2; alanine-glyoxylate transaminase / serine-glyoxylate transaminase / serine-pyruvate transaminase: AGXT (118094004).
Links 2-Oxo-5-methylthiopentanoic acid and Homomethionine. 2-Oxo-5-methylthiopentanoic acid + L-Amino acid <=> Homomethionine + 2-Oxo acid (R08622, EC 2.6.1.-). Catalysed by branched-chain amino acid aminotransferase: BCAT1, BCAT2.
Links 2-Oxo-6-methylthiohexanoic acid and Dihomomethionine. 2-Oxo-6-methylthiohexanoic acid + L-Amino acid <=> Dihomomethionine + 2-Oxo acid (R08626, EC 2.6.1.-). Catalysed by branched-chain amino acid aminotransferase: BCAT1, BCAT2.

Modules complete in this genome:
Lysine degradation, lysine => saccharopine => acetoacetyl-CoA (M00032)
Citrate cycle, first carbon oxidation, oxaloacetate => 2-oxoglutarate (M00010)
Pyruvate oxidation, pyruvate => acetyl-CoA (M00307)
